One carbon pool by folate in Saccharomyces cerevisiae
Subsystem of Saccharomyces cerevisiae-M-839.6428285154486 (SandraCastilloPriego/CarveFungi), a genome-scale metabolic model of Saccharomyces cerevisiae. It holds 14 reactions and 9 genes.
The model file names no subsystems; reactions are grouped by the subsystem or pathway that their identifiers have in BiGG, VMH, KEGG or MetaCyc, so a group may be only a fragment of its pathway.

1. 5.10-methylenetetrahydrofolate:NADP+ oxidoreductase (1.5.1.5) (UF00776_M)
   (6R)-5,10-methylenetetrahydrofolate(2-) + NADP(3-) → (6R)-5,10-methenyltetrahydrofolate + NADPH(4-)  (mitochondrion)
   Genes: NP_009640.1

2. S-Aminomethyldihydrolipoylprotein:(6S)-tetrahydrofolate aminomethyltransferase (ammonia-forming) (2.1.2.10) (UF00852_M)
   water + (6R)-5,10-methenyltetrahydrofolate → (6S)-5-formyltetrahydrofolate + H+  (mitochondrion)
   Genes: NP_010302.1

3. 5-Formyltetrahydrofolate cyclo-ligase (ADP-forming) (6.3.3.2) (UF02372_M)
   (6S)-5-formyltetrahydrofolate + ATP(4-) → ADP(3-) + (6R)-5,10-methenyltetrahydrofolate + hydrogenphosphate  (mitochondrion)

4. 5.10-Methenyltetrahydrofolate 5-hydrolase (decyclizing) (3.5.4.9) (UF01810_M)
   10-formyltetrahydrofolate(2-) + H+ ⇌ water + (6R)-5,10-methenyltetrahydrofolate  (mitochondrion)
   Genes: NP_009640.1

5. Formate:tetrahydrofolate ligase (ADP-forming) (6.3.4.3) (UF02378_M)
   ATP(4-) + formate + (6S)-5,6,7,8-tetrahydrofolate → 10-formyltetrahydrofolate(2-) + ADP(3-) + hydrogenphosphate  (mitochondrion)
   Genes: NP_009640.1

6. 5.10-methylenetetrahydrofolate:NAD+ oxidoreductase (1.5.1.15) (UF00762_C)
   (6R)-5,10-methylenetetrahydrofolate(2-) + NAD(1-) → (6R)-5,10-methenyltetrahydrofolate + NADH(2-)  (cytosol)
   Genes: NP_013006.3

7. S-Aminomethyldihydrolipoylprotein:(6S)-tetrahydrofolate aminomethyltransferase (ammonia-forming) (2.1.2.10) (UF00852_C)
   water + (6R)-5,10-methenyltetrahydrofolate → (6S)-5-formyltetrahydrofolate + H+  (cytosol)
   Genes: NP_010302.1

8. 5-Formyltetrahydrofolate cyclo-ligase (ADP-forming) (6.3.3.2) (UF02372_C)
   (6S)-5-formyltetrahydrofolate + ATP(4-) → ADP(3-) + (6R)-5,10-methenyltetrahydrofolate + hydrogenphosphate  (cytosol)
   Genes: NP_011110.1

9. (2.1.2.2) (UF00854_C)
   N(1)-(5-phospho-D-ribosyl)glycinamide(1-) + water + (6R)-5,10-methenyltetrahydrofolate → N(2)-formyl-N(1)-(5-phospho-D-ribosyl)glycinamide(2-) + 2 H+ + (6S)-5,6,7,8-tetrahydrofolate  (cytosol)
   Genes: NP_010696.3

10. Formate:tetrahydrofolate ligase (ADP-forming) (6.3.4.3) (UF02378_C)
   ATP(4-) + formate + (6S)-5,6,7,8-tetrahydrofolate → 10-formyltetrahydrofolate(2-) + ADP(3-) + hydrogenphosphate  (cytosol)
   Genes: NP_011720.3

11. 5.10-Methenyltetrahydrofolate 5-hydrolase (decyclizing) (3.5.4.9) (UF01810_C)
   10-formyltetrahydrofolate(2-) + H+ ⇌ water + (6R)-5,10-methenyltetrahydrofolate  (cytosol)
   Genes: NP_011720.3

12. 5.6.7.8-tetrahydrofolate:NAD+ oxidoreductase (1.5.1.3) (UF00771_C)
   dihydrofolate(2-) + H+ + NADH(2-) → NAD(1-) + (6S)-5,6,7,8-tetrahydrofolate  (cytosol)
   Genes: NP_014923.1 or NP_011915.1 or NP_014879.1

13. 5.6.7.8-tetrahydrofolate:NADP+ oxidoreductase (1.5.1.3) (UF00770_C)
   dihydrofolate(2-) + H+ + NADPH(4-) → NADP(3-) + (6S)-5,6,7,8-tetrahydrofolate  (cytosol)
   Genes: NP_014923.1 or NP_011915.1 or NP_014879.1

14. 5.10-methylenetetrahydrofolate:NADP+ oxidoreductase (1.5.1.5) (UF00776_C)
   (6R)-5,10-methylenetetrahydrofolate(2-) + NADP(3-) → (6R)-5,10-methenyltetrahydrofolate + NADPH(4-)  (cytosol)
   Genes: NP_011720.3

Genes: NP_013006.3, NP_014923.1, NP_011915.1, NP_014879.1, NP_011720.3, NP_009640.1, NP_010302.1, NP_010696.3, NP_011110.1